blankName (bsc-life/mteapy): Fatty acid biosynthesis (unsaturated)
Organism: Homo sapiens
32 reactions and 15 genes.

1. MAR02305, EC 2.3.1.199
   H+ + malonyl-CoA + oleoyl-CoA → 3-oxo-11-cis-eicosenoyl-CoA + CO2 + CoA  (cytosol)
   Genes: ELOVL5 or ELOVL1 or ELOVL4 or ELOVL3 or ELOVL7 or ELOVL6 or ELOVL2
   Evidence: PMID 10970790

2. MAR02307, EC 1.1.1.330
   3-oxo-11-cis-eicosenoyl-CoA + H+ + NADPH → 3(S)-hydroxy-11-cis-eicosenoyl-CoA + NADP+  (cytosol)
   Genes: HSD17B12
   Evidence: PMID 10970790

3. MAR02309, EC 4.2.1.134
   3(S)-hydroxy-11-cis-eicosenoyl-CoA → H2O + trans,cis-2,11-eicosadienoyl-CoA  (cytosol)
   Genes: HACD3 or HIGD2A or HACD1 or HACD4 or HACD2
   Evidence: PMID 10970790

4. MAR02311, EC 1.3.1.93
   H+ + NADPH + trans,cis-2,11-eicosadienoyl-CoA → (11Z)-eicosenoyl-CoA + NADP+  (cytosol)
   Genes: TECR or TECRL
   Evidence: PMID 10970790

5. MAR02315, EC 2.3.1.199
   (11Z)-eicosenoyl-CoA + H+ + malonyl-CoA → 3-oxo-13cis-docosenoyl-CoA + CO2 + CoA  (cytosol)
   Genes: ELOVL5 or ELOVL1 or ELOVL4 or ELOVL3 or ELOVL7 or ELOVL6 or ELOVL2
   Evidence: PMID 10970790

6. MAR02317, EC 1.1.1.330
   3-oxo-13cis-docosenoyl-CoA + H+ + NADPH → 3(S)-hydroxy-13-cis-docosenoyl-CoA + NADP+  (cytosol)
   Genes: HSD17B12
   Evidence: PMID 10970790

7. MAR02319, EC 4.2.1.134
   3(S)-hydroxy-13-cis-docosenoyl-CoA → H2O + trans,cis-2,13-docosadienoyl-CoA  (cytosol)
   Genes: HACD3 or HIGD2A or HACD1 or HACD4 or HACD2
   Evidence: PMID 10970790

8. MAR02321, EC 1.3.1.93
   H+ + NADPH + trans,cis-2,13-docosadienoyl-CoA → (13Z)-docosenoyl-CoA + NADP+  (cytosol)
   Genes: TECR or TECRL
   Evidence: PMID 10970790

9. MAR02324, EC 2.3.1.199
   (13Z)-docosenoyl-CoA + H+ + malonyl-CoA → 3-oxo-cis-15-tetracosaenoyl-CoA + CO2 + CoA  (cytosol)
   Genes: ELOVL5 or ELOVL1 or ELOVL4 or ELOVL3 or ELOVL7 or ELOVL6 or ELOVL2
   Evidence: PMID 10970790

10. MAR02326, EC 1.1.1.330
   3-oxo-cis-15-tetracosaenoyl-CoA + H+ + NADPH → 3(S)-hydroxy-cis-15-tetracosaenoyl-CoA + NADP+  (cytosol)
   Genes: HSD17B12
   Evidence: PMID 10970790

11. MAR02328, EC 4.2.1.134
   3(S)-hydroxy-cis-15-tetracosaenoyl-CoA → H2O + trans,cis-2,15-tetracosadienoyl-CoA  (cytosol)
   Genes: HACD3 or HIGD2A or HACD1 or HACD4 or HACD2
   Evidence: PMID 10970790

12. MAR02330, EC 1.3.1.93
   H+ + NADPH + trans,cis-2,15-tetracosadienoyl-CoA → (15Z)-tetracosenoyl-CoA + NADP+  (cytosol)
   Genes: TECR or TECRL
   Evidence: PMID 10970790

13. MAR02332, EC 2.3.1.199
   (15Z)-tetracosenoyl-CoA + H+ + malonyl-CoA → 3-oxo-hexacosenoyl-CoA + CO2 + CoA  (cytosol)
   Genes: ELOVL5 or ELOVL1 or ELOVL4 or ELOVL3 or ELOVL7 or ELOVL6 or ELOVL2
   Evidence: PMID 10970790

14. MAR02334, EC 1.1.1.330
   3-oxo-hexacosenoyl-CoA + H+ + NADPH → 3(S)-hydroxy-hexacosenoyl-CoA + NADP+  (cytosol)
   Genes: HSD17B12
   Evidence: PMID 10970790

15. MAR02336, EC 4.2.1.134
   3(S)-hydroxy-hexacosenoyl-CoA → H2O + trans,cis-2,17-hexacosadienoyl-CoA  (cytosol)
   Genes: HACD3 or HIGD2A or HACD1 or HACD4 or HACD2
   Evidence: PMID 10970790

16. MAR02338, EC 1.3.1.93
   H+ + NADPH + trans,cis-2,17-hexacosadienoyl-CoA → hexacosenoyl-CoA + NADP+  (cytosol)
   Genes: TECR or TECRL
   Evidence: PMID 10970790

17. MAR02342, EC 2.3.1.199
   cis-vaccenoyl-CoA + H+ + malonyl-CoA → 3-oxo-13-cis-eicosenoyl-CoA + CO2 + CoA  (cytosol)
   Genes: ELOVL5 or ELOVL1 or ELOVL4 or ELOVL3 or ELOVL7 or ELOVL6 or ELOVL2
   Evidence: PMID 10970790

18. MAR02343, EC 1.1.1.330
   3-oxo-13-cis-eicosenoyl-CoA + H+ + NADPH → 3(S)-hydroxy-13-cis-eicosenoyl-CoA + NADP+  (cytosol)
   Genes: HSD17B12
   Evidence: PMID 10970790

19. MAR02344, EC 4.2.1.134
   3(S)-hydroxy-13-cis-eicosenoyl-CoA → H2O + trans,cis-2,13-eicosadienoyl-CoA  (cytosol)
   Genes: HACD3 or HIGD2A or HACD1 or HACD4 or HACD2
   Evidence: PMID 10970790

20. MAR02345, EC 1.3.1.93
   H+ + NADPH + trans,cis-2,13-eicosadienoyl-CoA → (13Z)-eicosenoyl-CoA + NADP+  (cytosol)
   Genes: TECR or TECRL
   Evidence: PMID 10970790

21. MAR02347, EC 2.3.1.199
   (7Z)-octadecenoyl-CoA + H+ + malonyl-CoA → 3-oxo-9-cis-eicosenoyl-CoA + CO2 + CoA  (cytosol)
   Genes: ELOVL5 or ELOVL1 or ELOVL4 or ELOVL3 or ELOVL7 or ELOVL6 or ELOVL2
   Evidence: PMID 10970790

22. MAR02348, EC 1.1.1.330
   3-oxo-9-cis-eicosenoyl-CoA + H+ + NADPH → 3(S)-hydroxy-9-cis-eicosenoyl-CoA + NADP+  (cytosol)
   Genes: HSD17B12
   Evidence: PMID 10970790

23. MAR02349, EC 4.2.1.134
   3(S)-hydroxy-9-cis-eicosenoyl-CoA → H2O + trans,cis-2,9-eicosadienoyl-CoA  (cytosol)
   Genes: HACD3 or HIGD2A or HACD1 or HACD4 or HACD2
   Evidence: PMID 10970790

24. MAR02350, EC 1.3.1.93
   H+ + NADPH + trans,cis-2,9-eicosadienoyl-CoA → 9-eicosenoyl-CoA + NADP+  (cytosol)
   Genes: TECR or TECRL
   Evidence: PMID 10970790

25. MAR02353, EC 2.3.1.199
   9-eicosenoyl-CoA + H+ + malonyl-CoA → 3-oxo-11cis-docosenoyl-CoA + CO2 + CoA  (cytosol)
   Genes: ELOVL5 or ELOVL1 or ELOVL4 or ELOVL3 or ELOVL7 or ELOVL6 or ELOVL2
   Evidence: PMID 10970790

26. MAR02354, EC 1.1.1.330
   3-oxo-11cis-docosenoyl-CoA + H+ + NADPH → 3(S)-hydroxy-11-cis-docosenoyl-CoA + NADP+  (cytosol)
   Genes: HSD17B12
   Evidence: PMID 10970790

27. MAR02355, EC 4.2.1.134
   3(S)-hydroxy-11-cis-docosenoyl-CoA → H2O + trans,cis-2,11-docosadienoyl-CoA  (cytosol)
   Genes: HACD3 or HIGD2A or HACD1 or HACD4 or HACD2
   Evidence: PMID 10970790

28. MAR02356, EC 1.3.1.93
   H+ + NADPH + trans,cis-2,11-docosadienoyl-CoA → (11Z)-docosenoyl-CoA + NADP+  (cytosol)
   Genes: TECR or TECRL
   Evidence: PMID 10970790

29. MAR02361, EC 2.3.1.199
   (6Z,9Z)-octadecadienoyl-CoA + H+ + malonyl-CoA → 3-oxo-eicosadienoyl-CoA + CO2 + CoA  (cytosol)
   Genes: ELOVL5 or ELOVL1 or ELOVL4 or ELOVL3 or ELOVL7 or ELOVL6 or ELOVL2
   Evidence: PMID 10970790

30. MAR02362, EC 1.1.1.330
   3-oxo-eicosadienoyl-CoA + H+ + NADPH → 3(S)-hydroxy-3-oxo-eicosadienoyl-CoA + NADP+  (cytosol)
   Genes: HSD17B12
   Evidence: PMID 10970790

31. MAR02363, EC 4.2.1.134
   3(S)-hydroxy-3-oxo-eicosadienoyl-CoA → H2O + trans,cis-2,8,11-eicosatrienoyl-CoA  (cytosol)
   Genes: HACD3 or HIGD2A or HACD1 or HACD4 or HACD2
   Evidence: PMID 10970790

32. MAR02364, EC 1.3.1.93
   H+ + NADPH + trans,cis-2,8,11-eicosatrienoyl-CoA → (8Z,11Z)-eicosadienoyl-CoA + NADP+  (cytosol)
   Genes: TECR or TECRL
   Evidence: PMID 10970790